A KEGG organism pathway
Organism: Microbacterium sp. XT11 (Prokaryotes > Bacteria > Actinomycetota > Microbacterium)
The steps and any description are KEGG's general ones. This genome's genes are matched to them by orthology.
Only part of this genome's gene assignments is listed here.

Reactions
* GTP => 2,5-Diamino-6-(5-phospho-D-ribosylamino)pyrimidin-4(3H)-one. GTP + 4 H2O <=> Formate + 2,5-Diamino-6-(5-phospho-D-ribosylamino)pyrimidin-4(3H)-one + 2 Orthophosphate (R00425, EC 3.5.4.25). Catalysed by GTP cyclohydrolase II: AB663_000732; 3,4-dihydroxy 2-butanone 4-phosphate synthase / GTP cyclohydrolase II: AB663_001793.
* 2,5-Diamino-6-(5-phospho-D-ribosylamino)pyrimidin-4(3H)-one => 5-Amino-6-(5'-phosphoribosylamino)uracil. 2,5-Diamino-6-(5-phospho-D-ribosylamino)pyrimidin-4(3H)-one + H2O <=> 5-Amino-6-(5'-phosphoribosylamino)uracil + Ammonia (R03459, EC 3.5.4.26). Catalysed by diaminohydroxyphosphoribosylaminopyrimidine deaminase / 5-amino-6-(5-phosphoribosylamino)uracil reductase: AB663_001794.
* 5-Amino-6-(5'-phosphoribosylamino)uracil => 5-Amino-6-(5'-phospho-D-ribitylamino)uracil. 5-Amino-6-(5'-phospho-D-ribitylamino)uracil + NADP+ <=> 5-Amino-6-(5'-phosphoribosylamino)uracil + NADPH + H+ (R03458, EC 1.1.1.193). Catalysed by diaminohydroxyphosphoribosylaminopyrimidine deaminase / 5-amino-6-(5-phosphoribosylamino)uracil reductase: AB663_001794.
* D-Ribulose 5-phosphate => L-3,4-Dihydroxybutan-2-one 4-phosphate. D-Ribulose 5-phosphate <=> L-3,4-Dihydroxybutan-2-one 4-phosphate + Formate (R07281, EC 4.1.99.12). Catalysed by 3,4-dihydroxy 2-butanone 4-phosphate synthase / GTP cyclohydrolase II: AB663_001793.
* 6,7-Dimethyl-8-(D-ribityl)lumazine => Riboflavin. 2 6,7-Dimethyl-8-(D-ribityl)lumazine <=> Riboflavin + 5-Amino-6-(1-D-ribitylamino)uracil (R00066, EC 2.5.1.9). Catalysed by riboflavin synthase: AB663_001792.
* Riboflavin => FMN. ATP + Riboflavin <=> ADP + FMN (R00549, EC 2.7.1.26). Catalysed by riboflavin kinase / FMN adenylyltransferase: AB663_002165.
* FMN => FAD. ATP + FMN <=> Diphosphate + FAD (R00161, EC 2.7.7.2). Catalysed by riboflavin kinase / FMN adenylyltransferase: AB663_002165.
* FMN => Reduced FMN. Reduced FMN + NADP+ <=> FMN + NADPH + H+ (R05706, EC 1.5.1.38). Catalysed by FMN reductase: AB663_002190.
* Prenol => Dimethylallyl phosphate. Prenol + ATP <=> Dimethylallyl phosphate + ADP (R12897, EC 2.7.1.-). Catalysed by hydroxyethylthiazole kinase: AB663_003046.

The pathway described above: Riboflavin metabolism - Microbacterium sp. XT11
KEGG pathway mix00740
Class: Metabolism > Metabolism of cofactors and vitamins
